Glutathione metabolism - Paenibacillus sp. M2
KEGG pathway pamz00480
Organism: Paenibacillus sp. M2 (Prokaryotes > Bacteria > Bacilli > Paenibacillus)
Projected from a reference pathway through KEGG orthologs, so not all of it need apply to this organism.
Only part of this genome's gene assignments is listed here.
Class: Metabolism > Metabolism of other amino acids

Reactions
NADP+ => NADPH. Isocitrate + NADP+ <=> 2-Oxoglutarate + CO2 + NADPH + H+ (R00267, EC 1.1.1.42). Catalysed by isocitrate dehydrogenase: icd (ACETMN_10135).
NADP+ => NADPH. 6-Phospho-D-gluconate + NADP+ <=> D-Ribulose 5-phosphate + CO2 + NADPH + H+ (R01528, EC 1.1.1.44). Catalysed by 6-phosphogluconate dehydrogenase: gndA (ACETMN_19465), gndA (ACETMN_23160), gnd (ACETMN_28020).
